AGORA 1.03 Lactobacillus fermentum IFO 3956: Vitamin B2 metabolism
Organism: Lactobacillus fermentum IFO 3956
12 reactions and 14 genes.

- D-ribulose 5-phosphate(2-) => 3,4-dihydroxy-2-butanone 4-phosphate + Formate + H+ in the cytosol. 3,4-Dihydroxy-2-butanone-4-phosphate synthase (EC 4.1.99.12), encoded by 334390.12.peg.894 and (334390.12.peg.2043 or 334390.12.peg.894).
- 4-(1-D-Ribitylamino)-5-aminouracil + 3,4-dihydroxy-2-butanone 4-phosphate => 6,7-Dimethyl-8-(1-D-ribityl)lumazine + 2 H2O + phosphate in the cytosol. riboflavin synthase (EC 2.5.1.78, 2.5.1.9), encoded by 334390.12.peg.893.
- 2 6,7-Dimethyl-8-(1-D-ribityl)lumazine => 4-(1-D-Ribitylamino)-5-aminouracil + Riboflavin in the cytosol. riboflavin synthase (EC 2.5.1.9), encoded by 334390.12.peg.895.
- ATP + Riboflavin => ADP + FMN + H+ in the cytosol. Riboflavin Kinase (EC 2.7.1.26), encoded by 334390.12.peg.842 and 334390.12.peg.842.
- ATP + FMN + H+ => FAD + Diphosphate in the cytosol. FMN Adenylyltransferase (EC 2.7.7.2), encoded by 334390.12.peg.842 and 334390.12.peg.842.
- FMN + H+ + NADPH => Reduced FMN + NADP+ in the cytosol. FMN reductase (EC 1.5.1.-, 1.5.1.38, 1.5.1.39), encoded by 334390.12.peg.158 or 334390.12.peg.201.
- 4 Fe2+ + 4 H+ + O2 => 4 Fe3+ + 2 H2O in the cytosol. Ferroxidase (EC 1.16.3.1), encoded by 334390.12.peg.1648 or 334390.12.peg.906 or 334390.12.peg.1958.
- GTP + 3 H2O => 2,5-Diamino-6-hydroxy-4-(5-phosphoribosylamino)-pyrimidine + Formate + 2 H+ + Diphosphate in the cytosol. GTP cyclohydrolase II, encoded by 334390.12.peg.894.
- 2,5-Diamino-6-hydroxy-4-(5-phosphoribosylamino)-pyrimidine + H2O + H+ => 5-Amino-6-(5-phosphoribosylamino)uracil + Ammonium in the cytosol. diaminohydroxyphosphoribosylaminopyrimidine deaminase, encoded by 334390.12.peg.896 and 334390.12.peg.896.
- 5-Amino-6-(5-phosphoribosylamino)uracil + H+ + NADPH => 5-Amino-6-(5-phosphoribitylamino)uracil + NADP+ in the cytosol. 5-amino-6-(5-phosphoribosylamino)uracil reductase (EC 1.1.1.193), encoded by 334390.12.peg.896.
- 5-Amino-6-(5-phosphoribitylamino)uracil + H2O => 4-(1-D-Ribitylamino)-5-aminouracil + phosphate in the cytosol. pyrimidine phosphatase (EC 3.1.3.-, 3.1.3.104), no gene assigned.
- ATP + GTP => AMP + Guanosine 3-diphosphate 5-triphosphate + H+ in the cytosol. GTP diphosphokinase (EC 2.7.6.5), encoded by 334390.12.peg.945 or (334390.12.peg.1895 or 334390.12.peg.634).

Genes: 334390.12.peg.896, 334390.12.peg.894, 334390.12.peg.2043, 334390.12.peg.1648, 334390.12.peg.906, 334390.12.peg.1958, 334390.12.peg.842, 334390.12.peg.158, 334390.12.peg.201, 334390.12.peg.945, 334390.12.peg.1895, 334390.12.peg.634, 334390.12.peg.893, 334390.12.peg.895